Clostridium_sp_M62 (aitorres2/Analysis-of-Metabolic-Interactions-in-a-Synthetic-Consortium-Including-Butyrogenic-Gut-Microbes): trehalose degradation V
Organism: an organism or community that the file does not name
8 reactions and 3 genes.

- D-Glucose + ATP → H+ + ADP + D-glucose-6-phosphate in the cytosol. ATP:D-glucose 6-phosphotransferase (EC 2.7.1.1, 2.7.1.2), encoded by contig_16_198490_197558.
- Glucose-1-phosphate ⇌ D-glucose-6-phosphate in the cytosol. alpha-D-Glucose 1-phosphate 1,6-phosphomutase (EC 5.4.2.2, 2.7.5.1), encoded by contig_10_22445_20916.
- Ribose 1-phosphate ⇌ ribose-5-phosphate in the cytosol. D-Ribose 1,5-phosphomutase (EC 5.4.2.7, 2.7.5.6), encoded by contig_10_22445_20916 or contig_29_39528_38344.
- beta-D-Glucose + ATP → H+ + ADP + beta-D-Glucose 6-phosphate in the cytosol. ATP:beta-D-glucose 6-phosphotransferase (EC 2.7.1.1, 2.7.1.2), encoded by contig_16_198490_197558.
- Glucose-1-phosphate ⇌ beta-D-Glucose 6-phosphate in the cytosol. alpha-D-glucose 1,6-phosphomutase (EC 5.4.2.2, 2.7.5.1), encoded by contig_10_22445_20916.
- alpha-D-Hexose 1-phosphate ⇌ alpha-D-Hexose 6-phosphate in the cytosol. alpha-D-Hexose 1-phosphate 1,6-phosphomutase (EC 5.4.2.2, 2.7.5.1), encoded by contig_10_22445_20916.
- Ribose 1-phosphate ⇌ alpha-D-Ribose 5-phosphate in the cytosol. D-Ribose 1,5-phosphomutase (EC 5.4.2.7, 2.7.5.6), encoded by contig_10_22445_20916 or contig_29_39528_38344.
- ATP + ALPHA-D-GLUCOSE → H+ + ADP + 6-O-phosphonato-alpha-D-glucopyranose in the cytosol. ATP:alpha-D-glucose 6-phosphotransferase (EC 2.7.1.1, 2.7.1.2), encoded by contig_16_198490_197558.

Genes: contig_16_198490_197558, contig_10_22445_20916, contig_29_39528_38344